# Cardiolipin Biosynthesis CL(14:1(9Z)/15:1(9Z)/15:1(9Z)/22:1(9Z)) (PW010932)

Organism: Saccharomyces cerevisiae S288C
Source: YMDB

## Reactions of these enzymes among the pathway's metabolites
1. PA(14:1(9Z)/15:1(9Z)) + Hydrogen Ion + Cytidine triphosphate => Pyrophosphate + CDP-DG(14:1(9Z)/15:1(9Z)); enzyme: Phosphatidate cytidylyltransferase (CDS1), Phosphatidate cytidylyltransferase, mitochondrial (TAM41)
2. CDP-DG(14:1(9Z)/15:1(9Z)) + Glycerol 3-phosphate => PGP(16:0/16:0) + Hydrogen Ion + Cytidine monophosphate; enzyme: CDP-diacylglycerol--glycerol-3-phosphate 3-phosphatidyltransferase (PGS1)
3. PGP(16:0/16:0) + water => phosphate + PG(16:0/16:0); enzyme: Phosphatidylglycerophosphatase GEP4, mitochondrial (GEP4)
4. PG(16:0/16:0) + CDP-DG(15:1(9Z)/22:1(9Z)) => Cytidine monophosphate + Hydrogen Ion + CL(14:1(9Z)/15:1(9Z)/15:1(9Z)/22:1(9Z)); enzyme: Cardiolipin synthase (CRD1)
5. CL(14:1(9Z)/15:1(9Z)/15:1(9Z)/22:1(9Z)) => 1-MLCL(0:0/16:0/16:0/16:0); enzyme: Cld1p (N1P9W4)
6. 2-MLCL(16:0/16:0/16:0/0:0) => CL(14:1(9Z)/15:1(9Z)/15:1(9Z)/22:1(9Z)); enzyme: Taz1p (N1NWI7)

## Proteins
Probable 1-acyl-sn-glycerol-3-phosphate acyltransferase (SLC1, YDL052C, P33333); Glycerol-3-phosphate O-acyltransferase 1 (GPT1, YBL011W, P32784); Glycerol-3-phosphate O-acyltransferase 2 (GPT2, YKR067W, P36148); Lysophospholipid acyltransferase (ALE1, YOR175C, Q08548); CDP-diacylglycerol--glycerol-3-phosphate 3-phosphatidyltransferase (PGS1, YCL004W, P25578); Phosphatidate cytidylyltransferase (CDS1, YBR029C, P38221); Cardiolipin synthase (CRD1, YDL142C, Q07560); Lipase 5 (TGL5, YOR081C, Q12043); Lipase 4 (TGL4, YKR089C, P36165); Phosphatidylglycerophosphatase GEP4, mitochondrial (GEP4, YHR100C, P38812); Taz1p (N1NWI7); Cld1p (N1P9W4); Mitochondrial distribution and morphology protein 35 (MDM35, YKL053C-A, O60200); Mitochondrial distribution and morphology protein 10 (MDM10, YAL010C, P18409); Maintenance of mitochondrial morphology protein 1 (MMM1, YLL006W, P41800); Mitochondrial distribution and morphology protein 34 (MDM34, YGL219C, P53083); Phosphatidate cytidylyltransferase, mitochondrial (TAM41, YGR046W, P53230); Protein UPS1, mitochondrial (UPS1, YLR193C, Q05776); Lysophosphatidic acid:oleoyl-CoA acyltransferase 1 (LOA1, YPR139C, Q06508); Mitochondrial distribution and morphology protein 12 (MDM12, YOL009C, Q92328)

## Metabolites
Coenzyme A; Glycerol 3-phosphate; Pyrophosphate; LPA(16:0/0:0); Cytidine triphosphate; Palmityl-CoA; Dihydroxyacetone phosphate; Cytidine monophosphate; NADPH; NADP; hexadec-2-enoyl-CoA; palmitoyl-CoA; hydron; water; phosphate; PA(16:0/16:1(9Z)); CL(14:1(9Z)/15:1(9Z)/15:1(9Z)/22:1(9Z)); 1-MLCL(0:0/16:0/16:0/16:0); 2-MLCL(16:0/16:0/16:0/0:0); CDP-DG(14:1(9Z)/15:1(9Z)); CDP-DG(15:1(9Z)/22:1(9Z)); PA(14:1(9Z)/15:1(9Z)); PGP(16:0/16:0); PG(16:0/16:0); Glycerone phosphate